Protein export - Stenotrophomonas sp. Pemsol
KEGG pathway steo03060
Organism: Stenotrophomonas sp. Pemsol (Prokaryotes > Bacteria > other Gammaproteobacteria > Stenotrophomonas)
Genes are placed on KEGG's reference pathway by orthology. The organism may not use every step.
Only part of this genome's gene assignments is listed here.
Class: Genetic Information Processing > Folding, sorting and degradation

The protein export is the active transport of proteins from the cytoplasm to the exterior of the cell, or to the periplasmic compartment in Gram-negative bacteria. The sec dependent pathway is the general protein export system that transports newly synthesized proteins into or across the cell membrane. The translocation channel is formed from a conserved trimeric membrane protein complex, called the Sec61/SecY complex. The twin-arginine translocation (Tat) pathway is another protein transport system that transports folded proteins in bacteria, archaea, and chloroplasts. Many Tat systems comprise three functionally different membrane proteins, TatA, TatB, and TatC, but TatA and TatE seem to have overlapping functions, with TatA having by far the more important role.

## Genes
- PEM_01655: preprotein translocase subunit SecA [K03070; EC 7.4.2.8]
- PEM_19195: preprotein translocase subunit SecB [K03071]
- PEM_02255: preprotein translocase subunit SecE [K03073]
- PEM_06620: preprotein translocase subunit SecF [K03074]
- PEM_16590: preprotein translocase subunit SecG [K03075]
- PEM_02425: preprotein translocase subunit SecY [K03076]
- lepB (PEM_08985): signal peptidase I [K03100; EC 3.4.21.89]
- lepB (PEM_12315): signal peptidase I [K03100; EC 3.4.21.89]
- lepB (PEM_19450): signal peptidase I [K03100; EC 3.4.21.89]
- PEM_04075: signal peptidase II [K03101; EC 3.4.23.36]
- PEM_04200: signal recognition particle subunit SRP54 [K03106; EC 3.6.5.4]
- PEM_06230: fused signal recognition particle receptor [K03110]
- PEM_18120: sec-independent protein translocase protein TatA [K03116]
- tatB (PEM_18115): sec-independent protein translocase protein TatB [K03117]
- tatC (PEM_18110): sec-independent protein translocase protein TatC [K03118]
- PEM_06610: preprotein translocase subunit YajC [K03210]
- PEM_18380: YidC/Oxa1 family membrane protein insertase [K03217]
